Pyruvate metabolism in Escherichia coli O157 H7 str LSU 61
Subsystem of AGORA2 Escherichia coli O157 H7 str LSU 61, a genome-scale metabolic model of Escherichia coli O157 H7 str LSU 61, version 2.01. It holds 24 reactions and 36 genes.

reaction | equation | compartment | EC | gene rule | PMID
acetaldehyde dehydrogenase (acetylating) | Acetaldehyde + CoA + NAD+ <-> Acetyl-CoA + H+ + NADH | cytosol | 1.2.1.10 | ECOSU61_RS01935 or ECOSU61_RS17975 | -
Acetyl-CoA:carbon-dioxide ligase (ADP-forming) | Acetyl-CoA + Carboxybiotin-carboxyl-carrier protein -> Holocarboxylase (biotin covalent bound to Lys residue of apoC) + Malonyl-CoA | cytosol | 6.4.1.2 | ECOSU61_RS18590 and ECOSU61_RS22650 | -
Pyruvate-flavodoxin oxidoreductase (EC 1.2.7.-) | Acetyl-CoA + CO2 + Reduced ferredoxin <-> CoA + Oxidized ferredoxin + H+ + Pyruvate | cytosol | 1.2.7.1 | ECOSU61_RS00930 | -
D-Lactate Dehydrogenase | D-lactate + NAD+ <-> H+ + NADH + Pyruvate | cytosol | 1.1.1.28 | ECOSU61_RS00915 or ECOSU61_RS19490 | -
pyruvate formate lyase | CoA + Pyruvate -> Acetyl-CoA + Formate | cytosol | 2.3.1.54 | (ECOSU61_RS14390 or ECOSU61_RS04090 or ECOSU61_RS09970 or ECOSU61_RS03670) or (ECOSU61_RS03675 or ECOSU61_RS04085 or ECOSU61_RS09965) | -
phosphotransacetylase | Acetyl-CoA + phosphate <-> Acetyl phosphate + CoA | cytosol | 2.3.1.8 | ECOSU61_RS18685 | -
acetate kinase | Acetate + ATP <-> Acetyl phosphate + ADP | cytosol | 2.7.2.1 | ECOSU61_RS14385 or ECOSU61_RS18690 | -
acylphosphatase (2) | Acetyl phosphate + H2O -> Acetate + H+ + phosphate | cytosol | 3.6.1.7 | ECOSU61_RS03345 | -
Formate-hydrogen lyase | Formate + H+ -> CO2 + Hydrogen | cytosol | 1.2.1.2, 1.12.1.2 | - | -
pyruvate oxidase | H2O + Pyruvate + Ubiquinone-8 -> Acetate + CO2 + Ubiquinol-8 | cytosol | 1.2.2.2 | ECOSU61_RS03820 | -
2-Oxogluterate synthase | CO2 + NADH + Succinyl-CoA -> 2-Oxoglutarate + CoA + NAD+ | cytosol | 1.2.4.2, 1.8.1.4, 2.3.1.61 | ECOSU61_RS04860 or ECOSU61_RS04855 | -
alcohol dehydrogenase (glycerol) | D-Glyceraldehyde + H+ + NADH <-> Glycerol + NAD+ | cytosol | 1.1.1.1 | ECOSU61_RS00530 or ECOSU61_RS01935 or ECOSU61_RS12050 or ECOSU61_RS07030 or ECOSU61_RS08360 | -
Lactaldehyde Dehydrogenase | H2O + (S)-lactaldehyde + NAD+ -> 2 H+ + L-lactate + NADH | cytosol | 1.2.1.22 | ECOSU61_RS12060 or ECOSU61_RS00825 | -
L-Lactate dehydrogenase, irreversible | 2 Ferricytochrome c + L-lactate -> 2 Ferrocytochrome C + 2 H+ + Pyruvate | cytosol | - | ECOSU61_RS11950 | -
L-Lactate dehydrogenase (ubiquinone) | L-lactate + Ubiquinone-8 -> Pyruvate + Ubiquinol-8 | cytosol | 1.1.2.3 | ECOSU61_RS11950 | -
L-Lactate dehydrogenase (menaquinone) | L-lactate + Menaquinone 8 -> Menaquinol 8 + Pyruvate | cytosol | 1.1.2.3 | ECOSU61_RS11950 | -
Malic Enzyme (NADP) | L-malate + NADP+ -> CO2 + NADPH + Pyruvate | cytosol | 1.1.1.40 | ECOSU61_RS17935 | -
phosphoenolpyruvate carboxylase, reversible | H+ + Oxaloacetate + phosphate <-> CO2 + H2O + Phosphoenolpyruvate | cytosol | 4.1.1.31 | ECOSU61_RS09945 | -
Dihydroxyacetone phosphotransferase | glycerone + Phosphoenolpyruvate -> Dihydroxyacetone phosphate + Pyruvate | cytosol | 2.7.1.121 | ECOSU61_RS02135 or ECOSU61_RS02135 or ECOSU61_RS02135 or ECOSU61_RS02130 or ECOSU61_RS02135 or ECOSU61_RS02125 | -
Methylglyoxal Synthase | Dihydroxyacetone phosphate -> methylglyoxal + phosphate | cytosol | 4.2.3.3 | ECOSU61_RS03370 | -
Lactoylglutathione Lyase | Reduced glutathione + methylglyoxal -> (R)-S-lactoylglutathionate(1-) | cytosol | 4.4.1.5 | ECOSU61_RS22200 | -
Hydroxyacylglutathione Hydrolase | H2O + (R)-S-lactoylglutathionate(1-) -> Reduced glutathione + H+ + D-lactate | cytosol | 3.1.2.6 | ECOSU61_RS07865 | -
D-Lactate dehydrogenase irreversible | 2 Ferricytochrome c + D-lactate -> 2 Ferrocytochrome C + 2 H+ + Pyruvate | cytosol | 1.1.2.4, 1.1.2.5 | ECOSU61_RS00915 or ECOSU61_RS19490 | -
D-lactate dehydrogenase | D-lactate + Ubiquinone-8 -> Pyruvate + Ubiquinol-8 | cytosol | 1.1.2.4 | ECOSU61_RS19490 or ECOSU61_RS00915 | -

Genes: ECOSU61_RS01935, ECOSU61_RS17975, ECOSU61_RS18590, ECOSU61_RS22650, ECOSU61_RS14385, ECOSU61_RS18690, ECOSU61_RS03345, ECOSU61_RS04860, ECOSU61_RS04855, ECOSU61_RS00530, ECOSU61_RS12050, ECOSU61_RS07030, ECOSU61_RS08360, ECOSU61_RS02135, ECOSU61_RS02130, ECOSU61_RS02125, ECOSU61_RS00915, ECOSU61_RS19490, ECOSU61_RS07865, ECOSU61_RS12060, ECOSU61_RS00825, ECOSU61_RS22200, ECOSU61_RS11950, ECOSU61_RS17935, ECOSU61_RS03370, ECOSU61_RS14390, ECOSU61_RS04090, ECOSU61_RS09970, ECOSU61_RS03670, ECOSU61_RS03675, ECOSU61_RS04085, ECOSU61_RS09965, ECOSU61_RS00930, ECOSU61_RS03820, ECOSU61_RS09945, ECOSU61_RS18685